Cationic antimicrobial peptide (CAMP) resistance - Campylobacter jejuni subsp. jejuni 00-2544
KEGG pathway cjen01503
Organism: Campylobacter jejuni subsp. jejuni 00-2544 (Prokaryotes > Bacteria > Campylobacterota > Campylobacter)
Projected from a reference pathway through KEGG orthologs, so not all of it need apply to this organism.
Class: Human Diseases > Drug resistance: antimicrobial

[Interactions and regulation (reference wiring, genes placed by orthology)]
  N755_00400 [acrA] binds N755_01037 [tolC].
  N755_00309 [lpxA] activates KDO2-lipid A.

[Genes]
  N755_00292: sulfatase [K03760; EC 2.7.8.43]
  N755_01269: N-acetylmuramoyl-L-alanine amidase [K01448; EC 3.5.1.28]
  N755_01228: serine protease [K04771; EC 3.4.21.107]
  N755_00400: hemolysin D [K03585]
  N755_01037: multidrug transporter [K12340]
  N755_00309: UDP-N-acetylglucosamine acyltransferase [K00677; EC 2.3.1.129]
